AGORA2 Enterococcus faecalis TUSoD Ef11: Transport, extracellular (part 2 of 2)
Organism: Enterococcus faecalis TUSoD Ef11
171 reactions and 189 genes.

- ATP [cytosol] + Glycyl-L-methionine [extracellular space] + H2O [cytosol] → ADP [cytosol] + Glycyl-L-methionine [cytosol] + H+ [cytosol] + phosphate [cytosol]. Glycyl-L-methionine transport via ABC system, encoded by (HMPREF0347_RS10560 or HMPREF0347_RS17955) or (HMPREF0347_RS17945 or HMPREF0347_RS10570) or (HMPREF0347_RS17960 or HMPREF0347_RS10565) or (HMPREF0347_RS17940 or HMPREF0347_RS10995 or HMPREF0347_RS16885 or HMPREF0347_RS17660 or HMPREF0347_RS15495 or HMPREF0347_RS21700 or HMPREF0347_RS22180 or HMPREF0347_RS22175 or HMPREF0347_RS17855 or HMPREF0347_RS12195 or HMPREF0347_RS10585).
- ATP [cytosol] + Glycylphenylalanine [extracellular space] + H2O [cytosol] → ADP [cytosol] + Glycylphenylalanine [cytosol] + H+ [cytosol] + phosphate [cytosol]. Glycyl-L-phenylalanine transport via ABC system, encoded by (HMPREF0347_RS17955 or HMPREF0347_RS10560) or (HMPREF0347_RS10570 or HMPREF0347_RS17945) or (HMPREF0347_RS10565 or HMPREF0347_RS17960) or (HMPREF0347_RS10585 or HMPREF0347_RS17855 or HMPREF0347_RS12195 or HMPREF0347_RS21700 or HMPREF0347_RS22180 or HMPREF0347_RS22175 or HMPREF0347_RS10995 or HMPREF0347_RS17940 or HMPREF0347_RS16885 or HMPREF0347_RS17660 or HMPREF0347_RS15495).
- ATP [cytosol] + Glycylproline [extracellular space] + H2O [cytosol] → ADP [cytosol] + Glycylproline [cytosol] + H+ [cytosol] + phosphate [cytosol]. Glycyl-L-proline transport via ABC system, encoded by (HMPREF0347_RS10560 or HMPREF0347_RS17955) or (HMPREF0347_RS10570 or HMPREF0347_RS17945) or (HMPREF0347_RS17960 or HMPREF0347_RS10565) or (HMPREF0347_RS12195 or HMPREF0347_RS17855 or HMPREF0347_RS10585 or HMPREF0347_RS15495 or HMPREF0347_RS16885 or HMPREF0347_RS17660 or HMPREF0347_RS17940 or HMPREF0347_RS10995 or HMPREF0347_RS22175 or HMPREF0347_RS22180 or HMPREF0347_RS21700).
- ATP [cytosol] + Glycyl-L-tyrosine [extracellular space] + H2O [cytosol] → ADP [cytosol] + Glycyl-L-tyrosine [cytosol] + H+ [cytosol] + phosphate [cytosol]. Glycyl-L-tyrosine transport via ABC system, encoded by (HMPREF0347_RS17955 or HMPREF0347_RS10560) or (HMPREF0347_RS10570 or HMPREF0347_RS17945) or (HMPREF0347_RS10565 or HMPREF0347_RS17960) or (HMPREF0347_RS10995 or HMPREF0347_RS17940 or HMPREF0347_RS15495 or HMPREF0347_RS16885 or HMPREF0347_RS17660 or HMPREF0347_RS21700 or HMPREF0347_RS22180 or HMPREF0347_RS22175 or HMPREF0347_RS17855 or HMPREF0347_RS12195 or HMPREF0347_RS10585).
- Glycine [extracellular space] + H+ [extracellular space] ⇌ Glycine [cytosol] + H+ [cytosol]. Glycine Reversible Transport via Proton Symport, encoded by 553209.3.2317_7.peg.
- Guanine [extracellular space] + H+ [extracellular space] → Guanine [cytosol] + H+ [cytosol]. guanine transport in via proton symport, no gene assigned.
- H2O [extracellular space] ⇌ H2O [cytosol]. H2O Transport via Diffusion, no gene assigned.
- ATP [cytosol] + H2O [cytosol] + Protoheme [extracellular space] → ADP [cytosol] + H+ [cytosol] + Protoheme [cytosol] + phosphate [cytosol]. Heme transport via ABC system (EC 3.6.3.41), no gene assigned.
- ATP [cytosol] + H2O [cytosol] + Hg2+ [cytosol] → ADP [cytosol] + H+ [cytosol] + Hg2+ [extracellular space] + phosphate [cytosol]. Mercury (Hg+2) ABC transporter, encoded by HMPREF0347_RS17090 or HMPREF0347_RS19205 or HMPREF0347_RS12660 or HMPREF0347_RS10745.
- H+ [extracellular space] + L-histidine [extracellular space] ⇌ H+ [cytosol] + L-histidine [cytosol]. L-histidine reversible transport via proton symport, no gene assigned.
- 4-Amino-5-hydroxymethyl-2-methylpyrimidine [extracellular space] + ATP [cytosol] + H2O [cytosol] → 4-Amino-5-hydroxymethyl-2-methylpyrimidine [cytosol] + ADP [cytosol] + H+ [cytosol] + phosphate [cytosol]. Hydroxymethylpyrimidine transport via ABC, encoded by 553209.3.2567_28.peg or 553209.3.2569_26.peg.
- Hypoxanthine [extracellular space] ⇌ Hypoxanthine [cytosol]. Hypoxanthine Transport, encoded by HMPREF0347_RS09890 or HMPREF0347_RS11430.
- H+ [extracellular space] + L-isoleucine [extracellular space] ⇌ H+ [cytosol] + L-isoleucine [cytosol]. L-isoleucine reversible transport via proton symport, encoded by HMPREF0347_RS20965.
- Lactose [extracellular space] + Phosphoenolpyruvate [cytosol] → Lactose 6-phosphate [cytosol] + Pyruvate [cytosol]. Lactose transport via PEP:Pyr PTS (EC 2.8.3.1), encoded by HMPREF0347_RS19020 or HMPREF0347_RS19015 or HMPREF0347_RS19020.
- H+ [extracellular space] + L-leucine [extracellular space] ⇌ H+ [cytosol] + L-leucine [cytosol]. L-leucine reversible transport via proton symport, encoded by HMPREF0347_RS20965.
- H+ [extracellular space] + L-lysine [extracellular space] ⇌ H+ [cytosol] + L-lysine [cytosol]. L-lysine reversible transport via proton symport, encoded by 553209.3.1842_25.peg or 553209.3.1843_27.peg.
- H+ [extracellular space] + L-lactate [extracellular space] ⇌ H+ [cytosol] + L-lactate [cytosol]. L-Lactate Reversible Transport via Proton Symport, no gene assigned.
- ATP [cytosol] + H2O [cytosol] + Maltohexaose [extracellular space] → ADP [cytosol] + H+ [cytosol] + Maltohexaose [cytosol] + phosphate [cytosol]. maltohexaose transport via ABC system, encoded by HMPREF0347_RS17380 or HMPREF0347_RS17385 or HMPREF0347_RS17375.
- ATP [cytosol] + H2O [cytosol] + maltotriose [extracellular space] → ADP [cytosol] + H+ [cytosol] + maltotriose [cytosol] + phosphate [cytosol]. Maltotriose transport via ABC system (EC 3.6.3), encoded by unknown gene and HMPREF0347_RS17375 and HMPREF0347_RS17385 and HMPREF0347_RS17380.
- ATP [cytosol] + H2O [cytosol] + Maltose [extracellular space] → ADP [cytosol] + H+ [cytosol] + Maltose [cytosol] + phosphate [cytosol]. maltose transport via ABC system (EC 3.6.3.19), encoded by (HMPREF0347_RS13835 and HMPREF0347_RS13830 and HMPREF0347_RS13840) or HMPREF0347_RS10430 or (HMPREF0347_RS17385 and HMPREF0347_RS17380 and HMPREF0347_RS17375).
- Maltose [extracellular space] + Phosphoenolpyruvate [cytosol] → Maltose 6-phosphate [cytosol] + Pyruvate [cytosol]. maltose transport via PEP:Pyr PTS, encoded by unknown gene and (HMPREF0347_RS21875 or HMPREF0347_RS10335) and HMPREF0347_RS19430 and (HMPREF0347_RS21875 or HMPREF0347_RS10335).
- H+ [extracellular space] + L-malate [extracellular space] ⇌ H+ [cytosol] + L-malate [cytosol]. L-malate reversible transport via proton symport, no gene assigned.
- ATP [cytosol] + H2O [cytosol] + D-Mannose [extracellular space] → ADP [cytosol] + H+ [cytosol] + D-Mannose [cytosol] + phosphate [cytosol]. mannose transport via ABC transporter, no gene assigned.
- D-Mannose [extracellular space] + Phosphoenolpyruvate [cytosol] → D-Mannose 6-phosphate [cytosol] + Pyruvate [cytosol]. D-mannose transport via PEP:Pyr PTS, encoded by (HMPREF0347_RS21900 or HMPREF0347_RS15135 or HMPREF0347_RS18450) or (HMPREF0347_RS19430 and (HMPREF0347_RS18445 or HMPREF0347_RS21905 or HMPREF0347_RS15130) and (HMPREF0347_RS15125 or HMPREF0347_RS21915 or HMPREF0347_RS21910 or HMPREF0347_RS20080) and unknown gene and (HMPREF0347_RS21910 or HMPREF0347_RS15120)).
- ATP [cytosol] + H2O [cytosol] + L-methionyl-L-alanine [extracellular space] → ADP [cytosol] + H+ [cytosol] + L-methionyl-L-alanine [cytosol] + phosphate [cytosol]. L-methionyl-L-alanine transport via ABC system, encoded by (HMPREF0347_RS10560 or HMPREF0347_RS17955) or (HMPREF0347_RS17945 or HMPREF0347_RS10570) or (HMPREF0347_RS17960 or HMPREF0347_RS10565) or (HMPREF0347_RS10585 or HMPREF0347_RS12195 or HMPREF0347_RS17855 or HMPREF0347_RS22180 or HMPREF0347_RS22175 or HMPREF0347_RS21700 or HMPREF0347_RS16885 or HMPREF0347_RS15495 or HMPREF0347_RS17660 or HMPREF0347_RS10995 or HMPREF0347_RS17940).
- ATP [cytosol] + H2O [cytosol] + D-Methionine [extracellular space] → ADP [cytosol] + H+ [cytosol] + D-Methionine [cytosol] + phosphate [cytosol]. D-methionine transport via ABC system, encoded by (HMPREF0347_RS13085 or WP_002364463.1 or HMPREF0347_RS18375 or HMPREF0347_RS14505) and (HMPREF0347_RS14500 or HMPREF0347_RS13080) and unknown gene.
- ATP [cytosol] + H2O [cytosol] + L-Methionine Sulfoxide [extracellular space] → ADP [cytosol] + H+ [cytosol] + L-Methionine Sulfoxide [cytosol] + phosphate [cytosol]. L-methionine S-oxide transport via ABC system, encoded by (WP_002364463.1 or HMPREF0347_RS13085 or HMPREF0347_RS14505 or HMPREF0347_RS18375) and (HMPREF0347_RS14500 or HMPREF0347_RS13080) and unknown gene.
- ATP [cytosol] + H2O [cytosol] + L-methionine-R-sulfoxide [extracellular space] → ADP [cytosol] + H+ [cytosol] + L-methionine-R-sulfoxide [cytosol] + phosphate [cytosol]. L-methionine R-oxide transport via ABC system, encoded by (WP_002364463.1 or HMPREF0347_RS13085 or HMPREF0347_RS14505 or HMPREF0347_RS18375) and (HMPREF0347_RS13080 or HMPREF0347_RS14500) and unknown gene.
- ATP [cytosol] + H2O [cytosol] + L-methionine [extracellular space] → ADP [cytosol] + H+ [cytosol] + L-methionine [cytosol] + phosphate [cytosol]. L-methionine transport via ABC system, encoded by 553209.3.1674_26.peg or 553209.3.1675_27.peg or 553209.3.1676_28.peg or 553209.3.1684_24.peg or 553209.3.1685_25.peg or 553209.3.2314_23.peg or 553209.3.2532_23.peg or 553209.3.2534_25.peg or 553209.3.53_25.peg or 553209.3.691_23.peg or 553209.3.692_24.peg.
- Menaquinone 8 [cytosol] ⇌ Menaquinone 8 [extracellular space]. Menaquinone Secretion/ Uptake (Menaquinone 8), no gene assigned.
- D-Mannitol [extracellular space] + Phosphoenolpyruvate [cytosol] → D-Mannitol 1-phosphate [cytosol] + Pyruvate [cytosol]. mannitol transport via PEP:Pyr PTS, encoded by (HMPREF0347_RS20300 or HMPREF0347_RS20320) and (HMPREF0347_RS20300 or HMPREF0347_RS20320) and HMPREF0347_RS19430 and unknown gene and (HMPREF0347_RS20295 or HMPREF0347_RS20310).
- ATP [cytosol] + H2O [cytosol] + Mn2+ [extracellular space] → ADP [cytosol] + H+ [cytosol] + Mn2+ [cytosol] + phosphate [cytosol]. manganese transport via ABC system (EC 3.6.3.35), encoded by HMPREF0347_RS14525 and HMPREF0347_RS14530 and unknown gene and HMPREF0347_RS14535.
- H+ [extracellular space] + Mn2+ [extracellular space] → H+ [cytosol] + Mn2+ [cytosol]. manganese transport in via proton symport, encoded by HMPREF0347_RS09740 or HMPREF0347_RS15360.
- Menaquinone 7 [cytosol] → Menaquinone 7 [extracellular space]. Menaquinone 7 secretion, no gene assigned.
- 5-Methyltetrahydrofolate [cytosol] → 5-Methyltetrahydrofolate [extracellular space]. Transport of Thf, Extracellular, no gene assigned.
- ATP [cytosol] + H2O [cytosol] + Nicotinate [extracellular space] → ADP [cytosol] + H+ [cytosol] + Nicotinate [cytosol] + phosphate [cytosol]. Nicotinic acid transport in via ABC transporter, encoded by 553209.3.1437.peg.
- H+ [extracellular space] + Sodium [cytosol] ⇌ H+ [cytosol] + Sodium [extracellular space]. Sodium Proton Antiporter (H:Na Is 1:1), encoded by (HMPREF0347_RS20570 or HMPREF0347_RS16565) or ((WP_002385359.1 or WP_002363118.1) and (HMPREF0347_RS20570 or HMPREF0347_RS16565)).
- Ammonium [extracellular space] ⇌ Ammonium [cytosol]. Transport of Ammonium ion (EC 3.2.1.18), no gene assigned.
- NMN [extracellular space] → NMN [cytosol]. NMN permease, encoded by 553209.3.1417_8.peg.
- O2 [extracellular space] → O2 [cytosol]. O2 transport in via diffusion, no gene assigned.
- ATP [cytosol] + H2O [cytosol] + Lead [cytosol] → ADP [cytosol] + H+ [cytosol] + Lead [extracellular space] + phosphate [cytosol]. Lead (Pb+2) ABC transporter, encoded by HMPREF0347_RS17090 or HMPREF0347_RS19205 or HMPREF0347_RS12660 or HMPREF0347_RS10745.
- ATP [cytosol] + H2O [cytosol] + phosphate [extracellular space] → ADP [cytosol] + H+ [cytosol] + 2 phosphate [cytosol]. phosphate transport via ABC system (EC 3.6.3.27), encoded by (HMPREF0347_RS15655 or HMPREF0347_RS15660) and HMPREF0347_RS15645 and HMPREF0347_RS15650 and (HMPREF0347_RS15640 or HMPREF0347_RS15910).
- H+ [extracellular space] + phosphate [extracellular space] ⇌ H+ [cytosol] + phosphate [cytosol]. Transport of Orthophosphate (EC 3.2.1.18), encoded by HMPREF0347_RS13295.
- ATP [cytosol] + H2O [cytosol] + (R)-Pantothenate [extracellular space] → ADP [cytosol] + H+ [cytosol] + phosphate [cytosol] + (R)-Pantothenate [cytosol]. Pantothenate transport via ECF transporter, no gene assigned.
- H+ [cytosol] + Diphosphate [cytosol] → H+ [extracellular space] + Diphosphate [extracellular space]. Diphosphate export via proton symport, encoded by HMPREF0347_RS13295.
- ATP [cytosol] + H2O [cytosol] + L-proline [extracellular space] → ADP [cytosol] + H+ [cytosol] + phosphate [cytosol] + L-proline [cytosol]. L-proline transport via ABC system, encoded by HMPREF0347_RS19610 or HMPREF0347_RS19605.
- ATP [cytosol] + H2O [cytosol] + Putrescine [extracellular space] → ADP [cytosol] + H+ [cytosol] + phosphate [cytosol] + Putrescine [cytosol]. Putrescine-ABC transport (EC 3.6.3.31), encoded by unknown gene and (HMPREF0347_RS08975 or HMPREF0347_RS12550) and (HMPREF0347_RS08980 or HMPREF0347_RS12535) and (HMPREF0347_RS12540 or HMPREF0347_RS08990) and unknown genes and (HMPREF0347_RS12545 or HMPREF0347_RS08985).
- ATP [cytosol] + H2O [cytosol] + Pyridoxamine [extracellular space] → ADP [cytosol] + H+ [cytosol] + phosphate [cytosol] + Pyridoxamine [cytosol]. Pyridoxamine transport via ECF transporter, no gene assigned.
- ATP [cytosol] + H2O [cytosol] + Pyridoxine [extracellular space] → ADP [cytosol] + H+ [cytosol] + phosphate [cytosol] + Pyridoxine [cytosol]. Pyridoxine transport via ECF transporter, no gene assigned.
- ATP [cytosol] + H2O [cytosol] + Pyridoxal [extracellular space] → ADP [cytosol] + H+ [cytosol] + phosphate [cytosol] + Pyridoxal [cytosol]. Pyridoxal transport via ECF transporter, no gene assigned.
- ATP [cytosol] + H2O [cytosol] + Ubiquinone-8 [extracellular space] → ADP [cytosol] + H+ [cytosol] + phosphate [cytosol] + Ubiquinone-8 [cytosol]. Ubiquinone-8 uptake via ABC transporter, no gene assigned.
- R406 [cytosol] → R406 [extracellular space]. beta-glucuronidase reaction product export R406, no gene assigned.
- H+ [extracellular space] + R788 (Fostamatinib) [extracellular space] → H+ [cytosol] + R788 (Fostamatinib) [cytosol]. R788 (Fostamatinib) transport in via proton symport, no gene assigned.
- H+ [extracellular space] + Riboflavin [extracellular space] ⇌ H+ [cytosol] + Riboflavin [cytosol]. riboflavin transport in via proton symport reversible, encoded by HMPREF0347_RS16725.
- ATP [cytosol] + H2O [cytosol] + Riboflavin [extracellular space] → ADP [cytosol] + H+ [cytosol] + phosphate [cytosol] + Riboflavin [cytosol]. Riboflavin Transport (ATP Dependent), encoded by 553209.3.1094.peg.
- Phosphoenolpyruvate [cytosol] + Salicin [extracellular space] → Pyruvate [cytosol] + Salicin 6-phosphate [cytosol]. salicin transport via PEP:Pyr PTS, encoded by (HMPREF0347_RS16405 or HMPREF0347_RS12775) and unknown gene and (HMPREF0347_RS12775 or HMPREF0347_RS16405) and (HMPREF0347_RS12775 or HMPREF0347_RS16405) and HMPREF0347_RS19430.
- Phosphoenolpyruvate [cytosol] + D-glucitol [extracellular space] → Pyruvate [cytosol] + D-Sorbitol 6-phosphate [cytosol]. D sorbitol transport via PEPPyr PTS, encoded by HMPREF0347_RS19430 and HMPREF0347_RS18860 and HMPREF0347_RS18855 and HMPREF0347_RS18850 and unknown gene.
- H+ [extracellular space] + L-serine [extracellular space] ⇌ H+ [cytosol] + L-serine [cytosol]. L-serine reversible transport via proton symport, no gene assigned.
- H+ [extracellular space] + sulfate [extracellular space] ⇌ H+ [cytosol] + sulfate [cytosol]. sulfate transport in via proton symport, encoded by WP_002380126.1 or HMPREF0347_RS11200 or HMPREF0347_RS10515.
- ATP [cytosol] + H2O [cytosol] + Spermidine [extracellular space] → ADP [cytosol] + H+ [cytosol] + phosphate [cytosol] + Spermidine [cytosol]. spermidine transport via ABC system (EC 3.6.3.31), encoded by (HMPREF0347_RS08980 or HMPREF0347_RS12535) and (HMPREF0347_RS08990 or HMPREF0347_RS12540) and unknown genes and (HMPREF0347_RS12545 or HMPREF0347_RS08985) and unknown gene and (HMPREF0347_RS08975 or HMPREF0347_RS12550).
- H+ [extracellular space] + Succinate [extracellular space] ⇌ H+ [cytosol] + Succinate [cytosol]. succinate transport via proton symport, no gene assigned.
- Phosphoenolpyruvate [cytosol] + Sucrose [extracellular space] → Pyruvate [cytosol] + Sucrose 6-phosphate [cytosol]. sucrose transport via PEP:Pyr PTS (EC 2.7.1.69), encoded by unknown gene and (HMPREF0347_RS13330 or HMPREF0347_RS16435) and (HMPREF0347_RS16435 or HMPREF0347_RS13330) and HMPREF0347_RS19430.
- 5,6,7,8-Tetrahydrofolate [cytosol] → 5,6,7,8-Tetrahydrofolate [extracellular space]. Tetrahydrofolate secretion, no gene assigned.
- ATP [cytosol] + H2O [cytosol] + Thiamin [extracellular space] → ADP [cytosol] + H+ [cytosol] + phosphate [cytosol] + Thiamin [cytosol]. thiamine transport via ABC system, encoded by 553209.3.940.peg.
- H+ [cytosol] + Thiamin [extracellular space] ⇌ H+ [extracellular space] + Thiamin [cytosol]. Thiamine Transport in via Proton Antiport, encoded by HMPREF0347_RS18675.
- H+ [extracellular space] + L-threonine [extracellular space] ⇌ H+ [cytosol] + L-threonine [cytosol]. L-threonine reversible transport via proton symport, no gene assigned.
- H+ [extracellular space] + Trimethylamine N-oxide [extracellular space] ⇌ H+ [cytosol] + Trimethylamine N-oxide [cytosol]. Trimethylamine N-oxide transport via proton symport, reversible, no gene assigned.
- H+ [extracellular space] + trimethylamine [extracellular space] ⇌ H+ [cytosol] + trimethylamine [cytosol]. Trimethylamine transport via proton symport, reversible, no gene assigned.
- Phosphoenolpyruvate [cytosol] + Trehalose [extracellular space] → Pyruvate [cytosol] + alpha,alpha-Trehalose 6-phosphate [cytosol]. trehalose transport via PEP:Pyr PTS (EC 2.7.1.69), encoded by HMPREF0347_RS13880 and HMPREF0347_RS13880 and HMPREF0347_RS19430 and unknown gene.
- H+ [extracellular space] + L-tryptophan [extracellular space] ⇌ H+ [cytosol] + L-tryptophan [cytosol]. L-tryptophan reversible transport via proton symport, no gene assigned.
- H+ [extracellular space] + Tyramine [extracellular space] ⇌ H+ [cytosol] + Tyramine [cytosol]. Tyramine transport in via proton symport reversible, no gene assigned.
- H+ [extracellular space] + L-tyrosine [extracellular space] ⇌ H+ [cytosol] + L-tyrosine [cytosol]. L-tyrosine reversible transport via proton symport, encoded by 553209.3.62.peg.
- H+ [extracellular space] + uracil [extracellular space] → H+ [cytosol] + uracil [cytosol]. uracil transport in via proton symport, encoded by HMPREF0347_RS18675 or HMPREF0347_RS15835.
- H+ [extracellular space] + L-valine [extracellular space] ⇌ H+ [cytosol] + L-valine [cytosol]. L-valine reversible transport via proton symport, encoded by HMPREF0347_RS20965.
- H+ [extracellular space] + Xanthine [extracellular space] → H+ [cytosol] + Xanthine [cytosol]. xanthine transport in via proton symport, encoded by 553209.3.1878.peg or 553209.3.331.peg.
- ATP [cytosol] + H2O [cytosol] + Zinc [extracellular space] → ADP [cytosol] + H+ [cytosol] + phosphate [cytosol] + Zinc [cytosol]. zinc transport via ABC system (EC 3.6.3.5), encoded by HMPREF0347_RS21730 and HMPREF0347_RS21735 and HMPREF0347_RS21725.
- L-glutamate [extracellular space] + Sodium [extracellular space] → L-glutamate [cytosol] + Sodium [cytosol]. Major Facilitator (Mfs) Tcdb:2.A.18.6.3, encoded by HMPREF0347_RS20410.
- Chloride [extracellular space] ⇌ Chloride [cytosol]. Major Facilitator(MFS) TCDB:2.A.1.14.6, encoded by HMPREF0347_RS22120.
- 7-Aminoclonazepam [extracellular space] ⇌ 7-Aminoclonazepam [cytosol]. 7-Aminoclonazepam transport, reversible, hypothetical reaction, no gene assigned.
- 7-Amino Nitrozepam [extracellular space] ⇌ 7-Amino Nitrozepam [cytosol]. 7-Amino Nitrozepam transport, reversible, hypothetical reaction, no gene assigned.
- Chloramphenicol [extracellular space] ⇌ Chloramphenicol [cytosol]. Chloramphenicol transport, reversible, hypothetical reaction, no gene assigned.
- Clonazepam [extracellular space] ⇌ Clonazepam [cytosol]. Clonazepam transport, reversible, hypothetical reaction, no gene assigned.
- Nitrosochloramphenicol [extracellular space] ⇌ Nitrosochloramphenicol [cytosol]. Nitrosochloramphenicol transport, reversible, hypothetical reaction, no gene assigned.
- Nitrazepam, Benzalin, Neozepam [extracellular space] ⇌ Nitrazepam, Benzalin, Neozepam [cytosol]. Nitrazepam transport, reversible, hypothetical reaction, no gene assigned.
- ATP [cytosol] + Cu2+ [extracellular space] + H2O [cytosol] → ADP [cytosol] + Cu2+ [cytosol] + H+ [cytosol] + phosphate [cytosol]. Copper transport via ABC system (EC 3.6.3.4), encoded by HMPREF0347_RS12660 or HMPREF0347_RS10745 or HMPREF0347_RS20560 or WP_002409318.1 or HMPREF0347_RS17090 or HMPREF0347_RS19205.
- ATP [cytosol] + Cu2+ [cytosol] + H2O [cytosol] → ADP [cytosol] + Cu2+ [extracellular space] + H+ [cytosol] + phosphate [cytosol]. Copper export via ATPase (EC 3.6.3, 3.6.3.4), encoded by HMPREF0347_RS12660 or WP_002409318.1 or HMPREF0347_RS20560 or HMPREF0347_RS10745 or HMPREF0347_RS17090 or HMPREF0347_RS19205.
- potassium [extracellular space] ⇌ potassium [cytosol]. potassium transport via uniport reversible (facilitated diffusion), no gene assigned.
- H+ [extracellular space] + potassium [cytosol] → H+ [cytosol] + potassium [extracellular space]. potassium proton antiporter irreversible, encoded by HMPREF0347_RS20575 or HMPREF0347_RS11550.
- ATP [cytosol] + H2O [cytosol] + magnesium [extracellular space] → ADP [cytosol] + H+ [cytosol] + magnesium [cytosol] + phosphate [cytosol]. magnesium transport via ABC system (EC 3.6.3.2), no gene assigned.
- magnesium [cytosol] ⇌ magnesium [extracellular space]. magnesium transport in/out via permease (no H+), encoded by HMPREF0347_RS10170.
- ATP [cytosol] + H2O [cytosol] + D-ribose [cytosol] → ADP [cytosol] + H+ [cytosol] + phosphate [cytosol] + D-ribose [extracellular space]. D-ribose transport out via ABC system, encoded by unknown genes and HMPREF0347_RS11405 and unknown gene.
- ATP [cytosol] + H2O [cytosol] + D-ribose [extracellular space] → ADP [cytosol] + H+ [cytosol] + phosphate [cytosol] + D-ribose [cytosol]. D-ribose transport via ABC system (EC 3.6.3.17), encoded by unknown genes and HMPREF0347_RS11405 and unknown gene) or HMPREF0347_RS11410.